One subsystem of KBase model GCF_000471965.1, a genome-scale metabolic model of Blattabacterium sp. (Nauphoeta cinerea): 11 reactions and 2 genes.
The model file names no subsystems; reactions are grouped by the subsystem or pathway that their identifiers have in BiGG, VMH, KEGG or MetaCyc, so a group may be only a fragment of its pathway.

1. phosphate ABC transporter permease protein
   PPi [cytosol] + H+ [cytosol] → PPi [extracellular space] + H+ [extracellular space]
   Genes: K645_RS01795

2. cytochrome oxidase bo3 (ubiquinol-8: 2.5 protons)
   0.5 O2 [cytosol] + 2.5 H+ [cytosol] + Ubiquinol-8 [cytosol] → H2O [cytosol] + 2.5 H+ [extracellular space] + Ubiquinone-8 [cytosol]
   Genes: K645_RS00755

3. Mg2+-importing ATPase, EC 3.6.3.2, 7.2.2.m
   H2O [cytosol] + ATP [cytosol] + Mg [extracellular space] → ADP [cytosol] + Phosphate [cytosol] + H+ [cytosol] + Mg [cytosol]

4. Inorganic phosphate transporter, EC 2.A.20.-.-
   Phosphate [extracellular space] + H+ [extracellular space] ⇌ Phosphate [cytosol] + H+ [cytosol]
   Genes: K645_RS01795

5. O2 transport via diffusion
   O2 [extracellular space] ⇌ O2 [cytosol]

6. CO2 transporter via diffusion
   CO2 [extracellular space] ⇌ CO2 [cytosol]

7. cobalt transport in/out via permease (no H+)
   Co2+ [extracellular space] → Co2+ [cytosol]

8. ammonium transport out via K+ antiport
   NH3 [extracellular space] + K+ [cytosol] → NH3 [cytosol] + K+ [extracellular space]

9. chlorideion transport out via diffusion
   Cl- [extracellular space] → Cl- [cytosol]

10. ZN2t4
   Zn2+ [extracellular space] + H+ [cytosol] + K+ [cytosol] → Zn2+ [cytosol] + H+ [extracellular space] + K+ [extracellular space]

11. sulfate transport in via proton symport, EC 2.A.53.-.-
   Sulfate [extracellular space] + H+ [extracellular space] → Sulfate [cytosol] + H+ [cytosol]

Subsystem: Transport